# C5-Branched dibasic acid metabolism - Corynebacterium pseudotuberculosis I19
KEGG pathway cpx00660
Organism: Corynebacterium pseudotuberculosis I19 (Prokaryotes > Bacteria > Actinomycetota > Corynebacterium)
Genes are placed on KEGG's reference pathway by orthology. The organism may not use every step.
Class: Metabolism > Carbohydrate metabolism

Isoleucine biosynthesis, pyruvate => 2-oxobutanoate (module M00535, partly present):
(1) Pyruvate => (R)-2-Methylmalate. Reaction R07399. No gene is listed for this step.
(2) (R)-2-Methylmalate <=> 2-Methylmaleate. (R)-2-Methylmalate <=> 2-Methylmaleate + H2O (R03896, EC 4.2.1.35). Catalysed by 3-isopropylmalate/(R)-2-methylmalate dehydratase large subunit: leuC (CPI19_06940); 3-isopropylmalate/(R)-2-methylmalate dehydratase small subunit: leuD (CPI19_06935).
(3) 2-Methylmaleate <=> D-erythro-3-Methylmalate. 2-Methylmaleate + H2O <=> D-erythro-3-Methylmalate (R03898, EC 4.2.1.35). Catalysed by 3-isopropylmalate/(R)-2-methylmalate dehydratase large subunit: leuC; 3-isopropylmalate/(R)-2-methylmalate dehydratase small subunit: leuD.
(4) D-erythro-3-Methylmalate <=> 2-Oxobutanoate. 2-Oxobutanoate + CO2 + NADH + H+ <=> D-erythro-3-Methylmalate + NAD+ (R00994, EC 1.1.1.85). Catalysed by 3-isopropylmalate dehydrogenase: CPI19_07015.

Further reactions:
  Pyruvate => (S)-2-Acetolactate. (S)-2-Acetolactate + CO2 <=> 2 Pyruvate (R00226, EC 2.2.1.6). Catalysed by acetolactate synthase I/III small subunit: ilvN (CPI19_07045).
  (S)-2-Acetolactate => (R)-Acetoin. (S)-2-Acetolactate <=> (R)-Acetoin + CO2 (R02948, EC 4.1.1.5). Catalysed by acetolactate decarboxylase: budA (CPI19_07565).
  Itaconyl-CoA <=> Itaconate. Succinyl-CoA + Itaconate <=> Succinate + Itaconyl-CoA (R02407, EC 2.8.3.-). Catalysed by itaconate CoA-transferase: CPI19_05660.
  (3S)-Citramalyl-CoA <=> Pyruvate. (3S)-Citramalyl-CoA <=> Acetyl-CoA + Pyruvate (R00237, EC 4.1.3.25). Catalysed by (S)-citramalyl-CoA lyase: CPI19_05670.
  (3S)-Citramalyl-CoA <=> Itaconyl-CoA. (3S)-Citramalyl-CoA <=> Itaconyl-CoA + H2O (R02491, EC 4.2.1.56). Catalysed by itaconyl-CoA hydratase: CPI19_05665.
  (S)-2-Methylmalate <=> (3S)-Citramalyl-CoA. Succinyl-CoA + (S)-2-Methylmalate <=> Succinate + (3S)-Citramalyl-CoA (R03154, EC 2.8.3.22). Catalysed by itaconate CoA-transferase: CPI19_05660.
